One subsystem of AGORA 1.03 Anaerostipes caccae DSM 14662, a genome-scale metabolic model of Anaerostipes caccae DSM 14662: 6 reactions and 6 genes.

1. N-acetylglutamate synthase, EC 2.3.1.1
   Acetyl-CoA + L-glutamate(1-) → N-acetyl-L-glutamate(2-) + CoA + H+  (cytosol)
   Genes: 411490.6.peg.1261

2. Acetylornithine deacetylase, reversible
   N(2)-acetyl-L-ornithine + H2O ⇌ acetate + Ornithine  (cytosol)
   Genes: 411490.6.peg.3473

3. ornithine carbamoyltransferase, EC 2.1.3.3
   Carbamoyl phosphate + Ornithine ⇌ L-citrulline + H+ + phosphate  (cytosol)
   Genes: 411490.6.peg.322 or 411490.6.peg.3474

4. Ornithine Decarboxylase, EC 4.1.1.17
   H+ + Ornithine → CO2 + Putrescine  (cytosol)
   Genes: 411490.6.peg.2475

5. N-acetyl-g-glutamyl-phosphate reductase, EC 1.2.1.38
   2-acetamido-5-oxopentanoate + NADP+ + phosphate ⇌ N-acetyl-L-gamma-glutamyl phosphate(3-) + H+ + NADPH  (cytosol)
   Genes: 411490.6.peg.1260

6. L-Glutamate 5-Semialdehyde Dehydratase (Spontaneous)
   L-Glutamate 5-semialdehyde → 1-Pyrroline-5-carboxylate + H2O + H+  (cytosol)

Genes: 411490.6.peg.1261, 411490.6.peg.3473, 411490.6.peg.1260, 411490.6.peg.322, 411490.6.peg.3474, 411490.6.peg.2475

Subsystem: Urea cycle